One subsystem of target_model_Cluster23_nrps_ladderane (kaist-sbml/gem), a genome-scale metabolic model of an organism or community that the file does not name: 5 reactions and 6 genes.

- 1D-myo-inositol 3-phosphate(2-) + H2O ⇌ myo-Inositol + Phosphate in the cytoplasm. 1D-myo-inositol 3-phosphate phosphohydrolase, encoded by SVEN_RS32135 or SVEN_RS31135.
- 2-Inosose + H+ + NADH ⇌ myo-Inositol + NAD+ in the cytoplasm. myo-Inositol:NAD+ 2-oxidoreductase, encoded by SVEN_RS35620.
- dTDP-4-oxo-6-deoxy-D-glucose + H2O ⇌ dTDPglucose in the cytoplasm. dTDPglucose 4,6-hydro-lyase, encoded by SVEN_RS31220.
- dTDP-4-oxo-6-deoxy-D-glucose ⇌ dTDP-4-dehydro-6-deoxy-L-mannose in the cytoplasm. dTDP-4-dehydro-6-deoxy-alpha-D-glucose 3,5-epimerase;, encoded by SVEN_RS29760.
- H+ + Streptomycin + ADP ⇌ ATP + streptomycin(3+) in the cytoplasm. ATP:streptomycin 6-phosphotransferase, encoded by SVEN_RS19930.

Genes: SVEN_RS32135, SVEN_RS31135, SVEN_RS31220, SVEN_RS29760, SVEN_RS35620, SVEN_RS19930

Subsystem: Streptomycin biosynthesis